Galactose metabolism in Bacillus cereus BAG1X2 3
Subsystem of AGORA2 Bacillus cereus BAG1X2 3, a genome-scale metabolic model of Bacillus cereus BAG1X2 3, version 2.01. It holds 8 reactions and 28 genes.

- 2-Dehydro-3-deoxy-D-galactonate 6-phosphate ⇌ Glyceraldehyde 3-phosphate + Pyruvate in the cytosol. 2-dehydro-3-deoxy-6-phosphogalactonate aldolase (EC 4.1.2.21), encoded by ICM_RS00335 or WP_016079502.1. MetaNetX MNXR55208.
- D-galactopyranose 1-phosphate + H+ + UTP ⇌ Diphosphate + UDP-D-galactose(2-) in the cytosol. Galactose-1-Phosphate Uridylyltransferase (EC 2.7.7.10, 2.7.7.64), encoded by ICM_RS27455. Rhea 14212; KEGG R00502; MetaNetX MNXR100014.
- UDPglucose ⇌ UDP-D-galactose(2-) in the cytosol. UDPglucose 4-Epimerase (EC 5.1.3.2), encoded by ICM_RS23060 or ICM_RS13385 or ICM_RS25035 or WP_016083629.1 or WP_016083744.1 or WP_016083557.1 or ICM_RS24015 or ICM_RS27875 or ICM_RS30890. KEGG R00291; MetaNetX MNXR105057.
- D-Glucose 1-phosphate + H+ + UTP ⇌ Diphosphate + UDPglucose in the cytosol. UTP-Glucose-1-Phosphate Uridylyltransferase (EC 2.7.7.9), encoded by WP_016079882.1 or ICM_RS23115 or WP_016082933.1 or WP_016079672.1 or ICM_RS21460 or ICM_RS26665. MetaNetX MNXR69105.
- 3-Ketolactose + H2O ⇌ 3-Keto-beta-D-galactose + beta D-glucose in the cytosol. 3-Ketolactose galactohydrolase, encoded by WP_016080561.1 or ICM_RS27870 or ICM_RS09575 or ICM_RS27895.
- H2O + Lactose → D-Galactose + D-glucose in the cytosol. b-galactosidase (EC 3.2.1.23), encoded by (ICM_RS09575 or ICM_RS27895 or WP_016080561.1 or ICM_RS27870) or (ICM_RS27895 or ICM_RS09575 or ICM_RS27870 or WP_016080561.1). MetaNetX MNXR93705.
- L-Galactose + NAD+ ⇌ L-Galactono-1,4-lactone + H+ + NADH in the cytosol. L-galactose:NAD+ 1-oxidoreductase, encoded by WP_016081254.1 or WP_016079933.1 or WP_016080844.1 or WP_016080377.1 or WP_016083023.1.
- 1,4-Lactone + H2O ⇌ 4-Hydroxyacid + H+ in the cytosol. 1,4-Lactone hydroxyacylhydrolase, encoded by WP_016079517.1.